One subsystem of Path2Models BMID000000140830, a genome-scale metabolic model of Ferroglobus placidus (strain DSM 10642 / AEDII12DO): 6 reactions and 10 genes.
The model assigns no subsystems; reactions are grouped by the KEGG pathway of their KEGG reaction, so a group may be only a fragment of its pathway. Arrows are two-way because the pipeline did not curate directions.

- H2O + 4-nitrophenyl phosphate ⇌ H(+) + 4-nitrophenolate + phosphate in the intracellular. 4-Nitrophenyl phosphate phosphohydrolase (EC 3.1.3.1, 3.1.3.2, 3.1.3.41), encoded by FERP_RS06605 [Ferp_1327].
- H2O + Benzoyl phosphate ⇌ 2 H(+) + benzoate + phosphate in the intracellular. Benzoyl phosphate phosphohydrolase (EC 3.6.1.7), encoded by yccX [Ferp_1517].
- H2O + benzamide ⇌ NH4(+) + benzoate in the intracellular. Acylamide aminohydrolase (EC 3.5.1.13, 3.5.1.4, 3.5.5.1), encoded by FERP_RS01995 [Ferp_0397].
- diphosphate(3-) + AMP + benzoyl-CoA ⇌ CoA + benzoate + ATP in the intracellular. benzoate:CoA ligase (AMP-forming) (EC 6.2.1.25), encoded by MetaCyc_GHX0_93_MONOMER.
- H2O + crotonoyl-CoA(4-) ⇌ (S)-3-hydroxybutanoyl-CoA(4-) in the intracellular. (S)-3-Hydroxybutanoyl-CoA hydro-lyase (EC 4.2.1.-, 4.2.1.116, 4.2.1.17, 4.2.1.55), encoded by FERP_RS05170 [Ferp_1035] or MetaCyc_GHX0_1051_MONOMER or MetaCyc_GHX0_1060_MONOMER or MetaCyc_GHX0_1949_MONOMER or MetaCyc_GHX0_2079_MONOMER.
- H(+) + 4-hydroxybenzoate + phosphate ⇌ CO(2) + H2O + phenol-phosphate in the intracellular. R05603 (EC 6.4.1.-), encoded by MetaCyc_GHX0_91_MONOMER.

Subsystem: Aminobenzoate degradation